# Cardiolipin Biosynthesis CL(22:5(4Z,7Z,10Z,13Z,16Z)/16:1(9Z)/22:6(4Z,7Z,10Z,13Z,16Z,19Z)/22:6(4Z,7Z,10Z,13Z,16Z,19Z)) (SMP0072286, PW073302)

Organism: Mus musculus
Category: Metabolic

## Description
Cardiolipin (CL) is an important component of the inner mitochondrial membrane where it constitutes about 20% of the total lipid composition. It is essential for the optimal function of numerous enzymes that are involved in mitochondrial energy metabolism (Wikipedia). Cardiolipin biosynthesis occurs mainly in the mitochondria, but there also exists an alternative synthesis route for CDP-diacylglycerol that takes place in the endoplasmic reticulum. This second route may supplement this pathway. All membrane-localized enzymes are coloured dark green in the image. First, dihydroxyacetone phosphate (or glycerone phosphate) from glycolysis is used by the cytosolic enzyme glycerol-3-phosphate dehydrogenase [NAD(+)] to synthesize sn-glycerol 3-phosphate. Second, the mitochondrial outer membrane enzyme glycerol-3-phosphate acyltransferase esterifies an acyl-group to the sn-1 position of sn-glycerol 3-phosphate to form 1-acyl-sn-glycerol 3-phosphate (lysophosphatidic acid or LPA). Third, the enzyme 1-acyl-sn-glycerol-3-phosphate acyltransferase converts LPA into phosphatidic acid (PA or 1,2-diacyl-sn-glycerol 3-phosphate) by esterifying an acyl-group to the sn-2 position of the glycerol backbone. PA is then transferred to the inner mitochondrial membrane to continue cardiolipin synthesis. Fourth, magnesium-dependent phosphatidate cytidylyltransferase catalyzes the conversion of PA into CDP-diacylglycerol. Fifth, CDP-diacylglycerol--glycerol-3-phosphate 3-phosphatidyltransferase synthesizes phosphatidylglycerophosphate (PGP). Sixth, phosphatidylglycerophosphatase and protein-tyrosine phosphatase dephosphorylates PGP to form phosphatidylglycerol (PG). Last, cardiolipin synthase catalyzes the synthesis of cardiolipin by transferring a phosphatidyl group from a second CDP-diacylglycerol to PG. It requires a divalent metal cation cofactor.

## Reactions and transport
1. NADH + Dihydroxyacetone phosphate + Hydrogen Ion => NAD + Glycerol 3-phosphate; catalyst: Glycerol-3-phosphate dehydrogenase [NAD(+)], cytoplasmic (Gpd1)
2. Osbondoyl-CoA + Glycerol 3-phosphate => Coenzyme A + LPA(22:5(4Z,7Z,10Z,13Z,16Z)/0:0); catalyst: Glycerol-3-phosphate acyltransferase 1, mitochondrial (Gpam)
3. LPA(22:5(4Z,7Z,10Z,13Z,16Z)/0:0) + Palmitoleyl-CoA => Coenzyme A + PA(22:5(4Z,7Z,10Z,13Z,16Z)/16:1(9Z)); catalyst: 1-acyl-sn-glycerol-3-phosphate acyltransferase epsilon (Agpat5)
4. Transport: PA(22:5(4Z,7Z,10Z,13Z,16Z)/16:1(9Z)) [Mitochondrial Outer Membrane] => PA(22:5(4Z,7Z,10Z,13Z,16Z)/16:1(9Z)) [Mitochondrial Inner Membrane]
5. Cytidine triphosphate + PA(22:5(4Z,7Z,10Z,13Z,16Z)/16:1(9Z)) => CDP-DG(22:5(4Z,7Z,10Z,13Z,16Z)/16:1(9Z)) + Pyrophosphate; catalyst: Phosphatidate cytidylyltransferase 2 (Cds2); EC 2.7.7.41
6. CDP-DG(22:5(4Z,7Z,10Z,13Z,16Z)/16:1(9Z)) + Glycerol 3-phosphate => Cytidine monophosphate + PGP(22:5(4Z,7Z,10Z,13Z,16Z)/16:1(9Z)); catalyst: CDP-diacylglycerol--glycerol-3-phosphate 3-phosphatidyltransferase, mitochondrial (Pgs1); EC 2.7.8.5
7. Water + PGP(22:5(4Z,7Z,10Z,13Z,16Z)/16:1(9Z)) => PG(22:5(4Z,7Z,10Z,13Z,16Z)/16:1(9Z)) + Phosphate; catalyst: Phosphatidylglycerophosphatase and protein-tyrosine phosphatase 1 (Ptpmt1)
8. PG(22:5(4Z,7Z,10Z,13Z,16Z)/16:1(9Z)) + CDP-DG(22:6(4Z,7Z,10Z,13Z,16Z,19Z)/22:6(4Z,7Z,10Z,13Z,16Z,19Z)) => Cytidine monophosphate + CL(22:5(4Z,7Z,10Z,13Z,16Z)/16:1(9Z)/22:6(4Z,7Z,10Z,13Z,16Z,19Z)/22:6(4Z,7Z,10Z,13Z,16Z,19Z)); catalyst: Cardiolipin synthase (CMP-forming) (Crls1)

## Linked pathways
Glycolysis via Dihydroxyacetone phosphate

## Proteins
Glycerol-3-phosphate acyltransferase 1, mitochondrial (Gpam, Q61586); Phosphatidylglycerophosphatase and protein-tyrosine phosphatase 1 (Ptpmt1, Q66GT5); CDP-diacylglycerol--glycerol-3-phosphate 3-phosphatidyltransferase, mitochondrial (Pgs1, Q8BHF7); Phosphatidate cytidylyltransferase 2 (Cds2, Q99L43); 1-acyl-sn-glycerol-3-phosphate acyltransferase epsilon (Agpat5, Q9D1E8); Cardiolipin synthase (CMP-forming) (Crls1, Q80ZM8); Glycerol-3-phosphate dehydrogenase [NAD(+)], cytoplasmic (Gpd1, P13707)

## Metabolites
CDP-DG(22:5(4Z,7Z,10Z,13Z,16Z)/16:1(9Z)); CDP-DG(22:6(4Z,7Z,10Z,13Z,16Z,19Z)/22:6(4Z,7Z,10Z,13Z,16Z,19Z)); CL(22:5(4Z,7Z,10Z,13Z,16Z)/16:1(9Z)/22:6(4Z,7Z,10Z,13Z,16Z,19Z)/22:6(4Z,7Z,10Z,13Z,16Z,19Z)); Coenzyme A; Cytidine monophosphate; Cytidine triphosphate; Dihydroxyacetone phosphate; Glycerol 3-phosphate; Hydrogen Ion; LPA(22:5(4Z,7Z,10Z,13Z,16Z)/0:0); NAD; NADH; Osbondoyl-CoA; PA(22:5(4Z,7Z,10Z,13Z,16Z)/16:1(9Z)); PG(22:5(4Z,7Z,10Z,13Z,16Z)/16:1(9Z)); PGP(22:5(4Z,7Z,10Z,13Z,16Z)/16:1(9Z)); Palmitoleyl-CoA; Phosphate; Pyrophosphate; Water